chitin derivatives degradation in an organism or community that the file does not name
Subsystem of filtered-Reactions.tbl (DriesClose/Validation-PaRMMoSaHN), a genome-scale metabolic model of an organism or community that the file does not name. It holds 5 reactions and 3 genes.

1. N-Acetyl-D-glucosamine-6-phosphate amidohydrolase, EC 3.5.1.25, 3.5.1.80
   H2O + N-Acetyl-D-glucosamine 6-phosphate → Acetate + D-Glucosamine phosphate  (cytosol)
   Genes: EGBHEG_08640

2. N-Acetyl-D-galactosamine 6-phosphate amidohydrolase, EC 3.5.1.25, 3.5.1.80
   H2O + N-Acetyl-D-galactosamine 6-phosphate ⇌ Acetate + D-Galactosamine 6-phosphate  (cytosol)
   Genes: EGBHEG_08640

3. D-glucosamine-6-phosphate aminohydrolase (ketol isomerizing), EC 3.5.99.6, 5.3.1.10
   H2O + D-Glucosamine phosphate → NH3 + D-fructose-6-phosphate  (cytosol)
   Genes: EGBHEG_08650

4. D-glucosamine-6-phosphate aminohydrolase (ketol isomerizing), EC 3.5.99.6, 5.3.1.10
   H2O + D-Glucosamine phosphate → NH3 + 6-O-phosphonato-beta-D-fructofuranose  (cytosol)
   Genes: EGBHEG_08650

5. N-Acetyl-D-glucosamine 1-phosphate 1,6-phosphomutase, EC 5.4.2.3, 2.7.5.2
   N-Acetyl-D-glucosamine 6-phosphate ⇌ N-Acetyl-D-glucosamine1-phosphate  (cytosol)
   Genes: EGBHEG_23970